Gut microbiome atlas model msp_0205: Tryptophan metabolism
Organism: Firmicutes bacterium CAG:124 (metagenomic species pangenome msp_0205)
6 reactions.
The model file names no subsystems; reactions are grouped by the subsystem or pathway that their identifiers have in BiGG, VMH, KEGG or MetaCyc, so a group may be only a fragment of its pathway.

- H2O + L-Tryptophan => NH3 + Pyruvate + indol in the cytosol. L-Tryotophan indole-lyase (deaminating) (EC 4.1.99.1), no gene assigned.
- O2 + L-Tryptophan => H2O + CO2 + Indole-3-acetamide in the cytosol. L-Tryptophan:oxygen 2-oxidoreductase(decarboxylating) (EC 1.13.12.3), no gene assigned.
- H2O + Indole-3-acetamide => NH3 + Indoleacetate in the cytosol. Indole-3-acetamide amidohydrolase (EC 3.5.1.4), no gene assigned.
- H2O + NAD + Indoleacetaldehyde => NADH + 2 H+ + Indoleacetate in the cytosol. Indole-3-acetaldehyde:NAD+ oxidoreductase (EC 1.2.1.3), no gene assigned.
- 2 H+ + 2-Amino-3-carboxymuconate semialdehyde <=> CO2 + 2-Aminomuconate semialdehyde in the cytosol. 2-Amino-3-carboxymuconate semialdehyde carboxy-lyase (EC 4.1.1.45), no gene assigned.
- H2O + NAD + 5-Hydroxyindoleacetaldehyde => NADH + 2 H+ + 5-Hydroxyindoleacetate in the cytosol. 5-Hydroxyindoleacetaldehyde:NAD+ oxidoreductase (EC 1.2.1.3), no gene assigned.